One subsystem of bin27.mdl (vicru93/Community-scale-metabolic-modelling-in-AD), a genome-scale metabolic model of an organism or community that the file does not name: 16 reactions and 27 genes.
The model file names no subsystems; reactions are grouped by the subsystem or pathway that their identifiers have in BiGG, VMH, KEGG or MetaCyc, so a group may be only a fragment of its pathway.

1. ADNt2r
   H+ [extracellular space] + Adenosine [extracellular space] <=> H+ [cytosol] + Adenosine [cytosol]
   Genes: bin27.fa_assembly.RAST.CDS.853 and bin27.fa_assembly.RAST.CDS.853_mRNA
   MetaNetX MNXR95461

2. Transport of deoxyadenosine, extracellular
   H+ [extracellular space] + Deoxyadenosine [extracellular space] <=> H+ [cytosol] + Deoxyadenosine [cytosol]
   Genes: (bin27.fa_assembly.RAST.CDS.853 and bin27.fa_assembly.RAST.CDS.853_mRNA) or (bin27.fa_assembly.RAST.CDS.853 and bin27.fa_assembly.RAST.CDS.853_mRNA)
   MetaNetX MNXR97080

3. spermidine transport via ABC system, EC 3.6.3.31
   H2O [cytosol] + ATP [cytosol] + Spermidine [extracellular space] => ADP [cytosol] + Phosphate [cytosol] + H+ [cytosol] + Spermidine [cytosol]
   Genes: bin27.fa_assembly.RAST.CDS.37_mRNA and bin27.fa_assembly.RAST.CDS.37
   MetaNetX MNXR104494

4. D-xylose transport in via proton symport
   H+ [extracellular space] + Xylose [extracellular space] <=> H+ [cytosol] + Xylose [cytosol]
   Genes: bin27.fa_assembly.RAST.CDS.1627 and bin27.fa_assembly.RAST.CDS.1627_mRNA
   MetaNetX MNXR142141

5. putrescine transport via ABC system, EC 3.6.3.31
   H2O [cytosol] + ATP [cytosol] + Putrescine [extracellular space] => ADP [cytosol] + Phosphate [cytosol] + H+ [cytosol] + Putrescine [cytosol]
   Genes: bin27.fa_assembly.RAST.CDS.37_mRNA and bin27.fa_assembly.RAST.CDS.37
   MetaNetX MNXR103338

6. Maltose-ABC transport, EC 3.6.3.19, 3.6.3.18
   H2O [cytosol] + ATP [cytosol] + Maltose [extracellular space] => ADP [cytosol] + Phosphate [cytosol] + H+ [cytosol] + Maltose [cytosol]
   Genes: bin27.fa_assembly.RAST.CDS.570_mRNA and bin27.fa_assembly.RAST.CDS.570 and bin27.fa_assembly.RAST.CDS.12 and bin27.fa_assembly.RAST.CDS.13 and bin27.fa_assembly.RAST.CDS.1559_mRNA and bin27.fa_assembly.RAST.CDS.12_mRNA and bin27.fa_assembly.RAST.CDS.1559 and bin27.fa_assembly.RAST.CDS.13_mRNA

7. L-fucose transport via proton symport
   H+ [extracellular space] + L-Fucose [extracellular space] <=> H+ [cytosol] + L-Fucose [cytosol]
   Genes: bin27.fa_assembly.RAST.CDS.77 and bin27.fa_assembly.RAST.CDS.77_mRNA
   MetaNetX MNXR126357

8. nonpolar-amino-acid-transporting ATPase, EC 3.6.3.22
   H2O [cytosol] + ATP [cytosol] + L-Isoleucine [extracellular space] => ADP [cytosol] + Phosphate [cytosol] + H+ [cytosol] + L-Isoleucine [cytosol]
   Genes: bin27.fa_assembly.RAST.CDS.1633 and bin27.fa_assembly.RAST.CDS.1633_mRNA
   MetaNetX MNXR100821

9. L-rhamnose transport via proton symport
   H+ [extracellular space] + L-Rhamnose [extracellular space] <=> H+ [cytosol] + L-Rhamnose [cytosol]
   Genes: bin27.fa_assembly.RAST.CDS.925 and bin27.fa_assembly.RAST.CDS.925_mRNA
   Rhea 29949; MetaNetX MNXR138796

10. adenine transport in via proton symport
   H+ [extracellular space] + Adenine [extracellular space] <=> H+ [cytosol] + Adenine [cytosol]
   Genes: bin27.fa_assembly.RAST.CDS.853 and bin27.fa_assembly.RAST.CDS.853_mRNA
   MetaNetX MNXR95446

11. Adenosylcobalamin transport via ABC system (periplasm), EC 3.6.3.33
   H2O [cytosol] + ATP [cytosol] + Calomide [extracellular space] => ADP [cytosol] + Phosphate [cytosol] + H+ [cytosol] + Calomide [cytosol]
   Genes: bin27.fa_assembly.RAST.CDS.271 and bin27.fa_assembly.RAST.CDS.270_mRNA and bin27.fa_assembly.RAST.CDS.270 and bin27.fa_assembly.RAST.CDS.273_mRNA and bin27.fa_assembly.RAST.CDS.273
   MetaNetX MNXR138018

12. deoxyuridine transport in via proton symport (periplasm)
   H+ [extracellular space] + Deoxyuridine [extracellular space] <=> H+ [cytosol] + Deoxyuridine [cytosol]
   Genes: bin27.fa_assembly.RAST.CDS.853 and bin27.fa_assembly.RAST.CDS.853_mRNA
   MetaNetX MNXR97820

13. Cob(1)alamin transport via ABC system (periplasm), EC 3.6.3.33
   H2O [cytosol] + ATP [cytosol] + Cbl [extracellular space] => ADP [cytosol] + Phosphate [cytosol] + H+ [cytosol] + Cbl [cytosol]
   Genes: bin27.fa_assembly.RAST.CDS.271 and bin27.fa_assembly.RAST.CDS.270_mRNA and bin27.fa_assembly.RAST.CDS.1664_mRNA and bin27.fa_assembly.RAST.CDS.1664 and bin27.fa_assembly.RAST.CDS.270 and bin27.fa_assembly.RAST.CDS.273_mRNA and bin27.fa_assembly.RAST.CDS.273
   MetaNetX MNXR135737, MNXR96471

14. deoxyinosine transport in via proton symport (periplasm)
   H+ [extracellular space] + Deoxyinosine [extracellular space] <=> H+ [cytosol] + Deoxyinosine [cytosol]
   Genes: bin27.fa_assembly.RAST.CDS.853 and bin27.fa_assembly.RAST.CDS.853_mRNA
   MetaNetX MNXR97465

15. acetate reversible transport via proton symport, EC 2.A.1.13.-
   Acetate [extracellular space] + H+ [extracellular space] <=> Acetate [cytosol] + H+ [cytosol]
   MetaNetX MNXR95429

16. L-tryptophan transport in via proton symport, EC 2.A.3.1.-
   L-Tryptophan [extracellular space] + H+ [extracellular space] => L-Tryptophan [cytosol] + H+ [cytosol]
   MetaNetX MNXR104950

Genes: bin27.fa_assembly.RAST.CDS.853, bin27.fa_assembly.RAST.CDS.853_mRNA, bin27.fa_assembly.RAST.CDS.37_mRNA, bin27.fa_assembly.RAST.CDS.37, bin27.fa_assembly.RAST.CDS.1627, bin27.fa_assembly.RAST.CDS.1627_mRNA, bin27.fa_assembly.RAST.CDS.570_mRNA, bin27.fa_assembly.RAST.CDS.570, bin27.fa_assembly.RAST.CDS.12, bin27.fa_assembly.RAST.CDS.13, bin27.fa_assembly.RAST.CDS.1559_mRNA, bin27.fa_assembly.RAST.CDS.12_mRNA, bin27.fa_assembly.RAST.CDS.1559, bin27.fa_assembly.RAST.CDS.13_mRNA, bin27.fa_assembly.RAST.CDS.77, bin27.fa_assembly.RAST.CDS.77_mRNA, bin27.fa_assembly.RAST.CDS.1633, bin27.fa_assembly.RAST.CDS.1633_mRNA, bin27.fa_assembly.RAST.CDS.925, bin27.fa_assembly.RAST.CDS.925_mRNA, bin27.fa_assembly.RAST.CDS.271, bin27.fa_assembly.RAST.CDS.270_mRNA, bin27.fa_assembly.RAST.CDS.270, bin27.fa_assembly.RAST.CDS.273_mRNA, bin27.fa_assembly.RAST.CDS.273, bin27.fa_assembly.RAST.CDS.1664_mRNA, bin27.fa_assembly.RAST.CDS.1664

Subsystem: Transport, Inner Membrane